EMBL GEMs Propionibacterium humerusii P08: Redox Metabolism
Organism: Propionibacterium humerusii P08
6 reactions and 8 genes.
The model file names no subsystems; reactions are grouped by the subsystem or pathway that their identifiers have in BiGG, VMH, KEGG or MetaCyc, so a group may be only a fragment of its pathway.

1. Aldehyde dehydrogenase  formaldehyde  NAD (ALDD1), EC 1.2.1.46
   Formaldehyde + H2O + Nicotinamide adenine dinucleotide -> Formate + 2 H+ + Nicotinamide adenine dinucleotide - reduced  (cytosol)
   Genes: K6J76_RS11605 or K6J76_RS05840

2. FORMCOAL
   ATP + Coenzyme A + Formate -> AMP + Formyl-CoA + Diphosphate  (cytosol)

3. Formyl coa hydrolase (FCOAH2), EC 3.1.2.10
   Formyl-CoA + H2O -> Coenzyme A + Formate + H+  (cytosol)
   Genes: K6J76_RS06050

4. CYTBD2
   2 H+ [cytosol] + Menaquinol 8 [cytosol] + 0.5 O2 [cytosol] -> H2O [cytosol] + Menaquinone 8 [cytosol] + 2 H+ [extracellular space]
   Genes: cydB and cydC and K6J76_RS00860 and WP_081414952.1

5. MYCTR
   Nicotinamide adenine dinucleotide phosphate + 2 Mycothiol (reduced) <-> H+ + Nicotinamide adenine dinucleotide phosphate - reduced + Mycothiol (oxidized - dimer)  (cytosol)
   Genes: K6J76_RS01775

6. MYCTR2
   Oxidized glutathione + 2 Mycothiol (reduced) <-> 2 Reduced glutathione + Mycothiol (oxidized - dimer)  (cytosol)
   Genes: K6J76_RS01775